A KEGG organism pathway
Organism: Paracoccus ferrooxidans (Prokaryotes > Bacteria > Alphaproteobacteria > Paracoccus) (part 7 of 9)
Derived from the reference map by orthology, which does not show that the pathway is active here.

## Further reactions
  D-Ribose 1,5-bisphosphate <=> 5-Phospho-alpha-D-ribose 1-diphosphate. D-Ribose 1,5-bisphosphate + ATP <=> 5-Phospho-alpha-D-ribose 1-diphosphate + ADP (R06836, EC 2.7.4.23). Catalysed by ribose 1,5-bisphosphokinase: phnN (E3U26_15455).
  (S)-Lactate <=> Lactoyl-CoA. Lactoyl-CoA + Propanoate <=> (S)-Lactate + Propanoyl-CoA (R01449, EC 2.8.3.1). Catalysed by propionate CoA-transferase: E3U26_14100.
  Pyruvate <=> (R)-Lactate. (R)-Lactate + 2 Ferricytochrome c <=> Pyruvate + 2 Ferrocytochrome c + 2 H+ (R00197, EC 1.1.2.4). Catalysed by D-lactate dehydrogenase (cytochrome): E3U26_11255.
  Pyruvate <=> Acetyl-CoA. Pyruvate + CoA + NAD+ <=> Acetyl-CoA + CO2 + NADH + H+ (R00209, EC 1.2.1.104). Catalysed by pyruvate dehydrogenase E1 component subunit alpha: pdhA (E3U26_19370); pyruvate dehydrogenase E1 component subunit beta: E3U26_19365; dihydrolipoyl dehydrogenase: lpdA; pyruvate dehydrogenase E2 component (dihydrolipoyllysine-residue acetyltransferase): E3U26_13390, E3U26_13750, E3U26_19360.
  Pyruvate <=> (R)-Lactate. (R)-Lactate + NAD+ <=> Pyruvate + NADH + H+ (R00704, EC 1.1.1.28). Catalysed by D-lactate dehydrogenase (quinone): E3U26_17520.
  Pyruvate <=> L-Cysteine. L-Cysteine + H2O <=> Hydrogen sulfide + Pyruvate + Ammonia (R00782, EC 4.4.1.13). Catalysed by cysteine-S-conjugate beta-lyase: E3U26_10860.
  L-Cystine <=> Thiocysteine. L-Cystine + H2O <=> Pyruvate + Ammonia + Thiocysteine (R02408, EC 4.4.1.13). Catalysed by cysteine-S-conjugate beta-lyase: E3U26_10860.
  L-Cysteate <=> 3-Sulfopyruvate. L-Cysteate + 2-Oxoglutarate <=> 3-Sulfopyruvate + L-Glutamate (R02433, EC 2.6.1.1). Catalysed by aspartate aminotransferase: E3U26_18025, E3U26_18750; aspartate aminotransferase: E3U26_10765.
  Pyruvate <=> D-Alanine. D-Alanine + 2-Oxoglutarate <=> Pyruvate + D-Glutamate (R01148, EC 2.6.1.21). Catalysed by D-alanine transaminase: E3U26_05030.
  D-Alanine <=> D-Alanyl-D-alanine. ATP + 2 D-Alanine <=> ADP + Orthophosphate + D-Alanyl-D-alanine (R01150, EC 6.3.2.4). Catalysed by D-alanine-D-alanine ligase: E3U26_23900.
  Pyruvate <=> D-Alanine. D-Amino acid + Pyruvate <=> 2-Oxo acid + D-Alanine (R01344, EC 2.6.1.21). Catalysed by D-alanine transaminase: E3U26_05030.
  Pyruvate <=> Mercaptopyruvate. Mercaptopyruvate + Thioredoxin <=> Hydrogen sulfide + Pyruvate + Thioredoxin disulfide (R03105, EC 2.8.1.2). Catalysed by thiosulfate/3-mercaptopyruvate sulfurtransferase: sseA (E3U26_10770).
  3-Sulfinylpyruvate <=> 3-Sulfino-L-alanine. 3-Sulfino-L-alanine + 2-Oxoglutarate <=> 3-Sulfinylpyruvate + L-Glutamate (R02619, EC 2.6.1.1). Catalysed by aspartate aminotransferase: E3U26_18025, E3U26_18750; aspartate aminotransferase: E3U26_10765.
  L-Cysteine + [Enzyme]-cysteine <=> [Enzyme]-S-sulfanylcysteine. [Enzyme]-cysteine + L-Cysteine <=> [Enzyme]-S-sulfanylcysteine + L-Alanine (R07460, EC 2.8.1.7). Catalysed by cysteine desulfurase: E3U26_22595.
  Sulfoacetaldehyde <=> Acetyl phosphate. Sulfoacetaldehyde + Orthophosphate <=> Acetyl phosphate + Sulfite (R05651, EC 2.3.3.15). Catalysed by sulfoacetaldehyde acetyltransferase: xsc (E3U26_04480), xsc (E3U26_18095).
  Taurine <=> Sulfoacetaldehyde. Taurine + Pyruvate <=> Sulfoacetaldehyde + L-Alanine (R05652, EC 2.6.1.77). Catalysed by taurine-pyruvate aminotransferase: tpa (E3U26_00920).
  Pyruvate <=> (R)-Lactate. (R)-Lactate + Quinone <=> Pyruvate + Hydroquinone (R11591, EC 1.1.5.12). Catalysed by D-lactate dehydrogenase (quinone): E3U26_17520.
  Mercaptopyruvate <=> L-Cysteine. L-Cysteine + 2-Oxoglutarate <=> Mercaptopyruvate + Glutamate (R00896, EC 2.6.1.1). Catalysed by aspartate aminotransferase: E3U26_18025, E3U26_18750; aspartate aminotransferase: E3U26_10765.
  Phosphoenolpyruvate <=> Pyruvate. Nucleoside triphosphate + Pyruvate <=> NDP + Phosphoenolpyruvate (R02320, EC 2.7.1.40). Catalysed by pyruvate kinase: pyk.
  Oxaloacetate <=> L-Aspartate. L-Aspartate + H2O + Oxygen <=> Oxaloacetate + Ammonia + Hydrogen peroxide (R00357, EC 1.4.3.16). Catalysed by L-aspartate oxidase: E3U26_23120.
  Glycine + Glyoxylate <=> D-erythro-3-Hydroxyaspartate. D-erythro-3-Hydroxyaspartate <=> Glycine + Glyoxylate (R09718, EC 4.1.3.41). Catalysed by 3-hydroxy-D-aspartate aldolase: E3U26_20780.
  D-erythro-3-Hydroxyaspartate <=> Iminoaspartate. D-erythro-3-Hydroxyaspartate <=> Iminoaspartate + H2O (R13464, EC 4.2.1.184). Catalysed by (3S)-3-hydroxy-D-aspartate dehydratase: E3U26_20785.
  Glyoxylate <=> Glycolate. Glycolate + NAD+ <=> Glyoxylate + NADH + H+ (R00717, EC 1.1.1.26). Catalysed by glyoxylate reductase: E3U26_12180.
  2-Oxoglutarate <=> Succinyl-CoA. 2-Oxoglutarate + CoA + NAD+ <=> Succinyl-CoA + CO2 + NADH + H+ (R08549, EC 1.2.1.105). Catalysed by 2-oxoglutarate dehydrogenase E1 component: E3U26_10405; dihydrolipoyl dehydrogenase: lpdA; 2-oxoglutarate dehydrogenase E2 component (dihydrolipoamide succinyltransferase): odhB.
  D-Glutamate <=> D-Glutamine. D-Glutamine + H2O <=> D-Glutamate + Ammonia (R01579, EC 3.5.1.2). Catalysed by phosphoribosylformylglycinamidine synthase subunit PurQ / glutaminase: purQ.
  Succinate semialdehyde <=> 2,4-Dihydroxyhept-2-enedioate. Succinate semialdehyde + Pyruvate <=> 2,4-Dihydroxyhept-2-enedioate (R01647, EC 4.1.2.52). Catalysed by 4-hydroxy-2-oxoheptanedioate aldolase: E3U26_12610, E3U26_21070.
  2-Hydroxy-6-oxoocta-2,4,7-trienoate <=> 3-Vinylcatechol. 3-Vinylcatechol + Oxygen <=> 2-Hydroxy-6-oxoocta-2,4,7-trienoate (R05404, EC 1.13.11.2). Catalysed by catechol 2,3-dioxygenase: E3U26_06445.
  2-Methylpropanoyl-CoA <=> 2-Methylprop-2-enoyl-CoA. 2-Methylpropanoyl-CoA + Acceptor <=> 2-Methylprop-2-enoyl-CoA + Reduced acceptor (R02661, EC 1.3.8.1, 1.3.8.7). Catalysed by butyryl-CoA dehydrogenase: E3U26_13375, E3U26_17630; acyl-CoA dehydrogenase: E3U26_13010.
  2-Methylprop-2-enoyl-CoA <=> (S)-3-Hydroxyisobutyryl-CoA. 2-Methylprop-2-enoyl-CoA + H2O <=> (S)-3-Hydroxyisobutyryl-CoA (R04224, EC 4.2.1.17). Catalysed by 3-hydroxyacyl-CoA dehydrogenase / enoyl-CoA hydratase / 3-hydroxybutyryl-CoA epimerase: E3U26_17810.
  (S)-3-Hydroxyisobutyrate <=> (S)-Methylmalonate semialdehyde. (S)-3-Hydroxyisobutyrate + NAD+ <=> (S)-Methylmalonate semialdehyde + NADH + H+ (R05066, EC 1.1.1.31). Catalysed by 3-hydroxyisobutyrate dehydrogenase: mmsB (E3U26_17465), E3U26_19115.
  (S)-Methylmalonate semialdehyde <=> Propanoyl-CoA. (S)-Methylmalonate semialdehyde + CoA + NAD+ <=> Propanoyl-CoA + CO2 + NADH + H+ (R00935, EC 1.2.1.27). Catalysed by malonate-semialdehyde dehydrogenase (acetylating) / methylmalonate-semialdehyde dehydrogenase: E3U26_17450.
  (S)-Methylmalonate semialdehyde <=> Methylmalonate. (S)-Methylmalonate semialdehyde + NAD+ + H2O <=> Methylmalonate + NADH + H+ (R03869, EC 1.2.1.3). Catalysed by aldehyde dehydrogenase (NAD+): E3U26_01460, E3U26_07750, E3U26_08690, E3U26_19110, E3U26_19400, E3U26_21440.
  2-Methylpropanoyl-CoA <=> [Dihydrolipoyllysine-residue (2-methylpropanoyl)transferase] S-(2-methylpropanoyl)dihydrolipoyllysine. 2-Methylpropanoyl-CoA + Enzyme N6-(dihydrolipoyl)lysine <=> CoA + [Dihydrolipoyllysine-residue (2-methylpropanoyl)transferase] S-(2-methylpropanoyl)dihydrolipoyllysine (R02662, EC 2.3.1.168). Catalysed by 2-oxoisovalerate dehydrogenase E2 component (dihydrolipoyl transacylase): E3U26_15530.
  D-Phenylalanine <=> Phenylpyruvate. D-Phenylalanine + H2O + Quinone <=> Phenylpyruvate + Ammonia + Hydroquinone (R01374, EC 1.4.5.1). Catalysed by D-amino-acid dehydrogenase: E3U26_05000.
  Phenylpyruvate <=> 2-Hydroxyphenylacetate. Phenylpyruvate + Oxygen <=> 2-Hydroxyphenylacetate + CO2 (R01372, EC 1.13.11.27). Catalysed by 4-hydroxyphenylpyruvate dioxygenase: hppD.
  D-Phenylalanine <=> Phenylpyruvate. D-Phenylalanine + 2-Oxoglutarate <=> Phenylpyruvate + D-Glutamate (R01582, EC 2.6.1.21). Catalysed by D-alanine transaminase: E3U26_05030.
  2-Phenylacetamide <=> Phenylacetic acid. 2-Phenylacetamide + H2O <=> Phenylacetic acid + Ammonia (R02540, EC 3.5.1.4). Catalysed by amidase: E3U26_01870.
  Benzene-1,2,4-triol <=> 2-Maleylacetate. Benzene-1,2,4-triol + Oxygen <=> 2-Maleylacetate (R03891, EC 1.13.11.37). Catalysed by hydroxyquinol 1,2-dioxygenase: E3U26_16695.
  Benzene-1,2,4-triol <=> 3-Hydroxy-cis,cis-muconate. Benzene-1,2,4-triol + Oxygen <=> 3-Hydroxy-cis,cis-muconate (R04061, EC 1.13.11.37). Catalysed by hydroxyquinol 1,2-dioxygenase: E3U26_16695.
  3-Fumarylpyruvate <=> Fumarate + Pyruvate. 3-Fumarylpyruvate + H2O <=> Fumarate + Pyruvate (R01085, EC 3.7.1.20). Catalysed by fumarylpyruvate hydrolase: E3U26_09245.
  L-Phenylalanine <=> 2-Phenylacetamide. L-Phenylalanine + Oxygen <=> 2-Phenylacetamide + CO2 (R00698, EC 1.11.1.21). Catalysed by catalase-peroxidase: katG (E3U26_09900).
  (S)-4-Hydroxymandelate <=> 4-Hydroxyphenylglyoxylate. (S)-4-Hydroxymandelate + Oxygen <=> 4-Hydroxyphenylglyoxylate + Hydrogen peroxide (R06633, EC 1.1.3.46). Catalysed by 4-hydroxymandelate oxidase: E3U26_19250.
  4-Hydroxyphenylacetate <=> 3,4-Dihydroxyphenylacetate. 4-Hydroxyphenylacetate + Oxygen + NADH + H+ <=> 3,4-Dihydroxyphenylacetate + NAD+ + H2O (R02698, EC 1.14.14.9). Catalysed by 4-hydroxyphenylacetate 3-monooxygenase: E3U26_16640.
  4-Coumaryl alcohol <=> p-Hydroxyphenyl lignin (R04007, EC 1.11.1.21). Catalysed by catalase-peroxidase: katG.
  Coniferyl alcohol <=> Guaiacyl lignin (R02596, EC 1.11.1.21). Catalysed by catalase-peroxidase: katG.
  Sinapyl alcohol <=> Syringyl lignin (R03919, EC 1.11.1.21). Catalysed by catalase-peroxidase: katG.
  Itaconate <=> Itaconyl-CoA. ATP + Itaconate + CoA <=> ADP + Orthophosphate + Itaconyl-CoA (R02404, EC 6.2.1.5). Catalysed by succinyl-CoA synthetase alpha subunit: sucD; succinyl-CoA synthetase beta subunit: sucC.
  Glycerone phosphate <=> Methylglyoxal. Glycerone phosphate <=> Methylglyoxal + Orthophosphate (R01016, EC 4.2.3.3). Catalysed by methylglyoxal synthase: E3U26_04440.
  2-Deoxy-5-keto-D-gluconic acid 6-phosphate <=> 2-Deoxy-5-keto-D-gluconic acid. 2-Deoxy-5-keto-D-gluconic acid + ATP <=> 2-Deoxy-5-keto-D-gluconic acid 6-phosphate + ADP (R05661, EC 2.7.1.92). Catalysed by 5-dehydro-2-deoxygluconokinase: iolC (E3U26_21030).
  D-Ribulose 5-phosphate <=> D-Ribulose. ATP + D-Ribulose <=> ADP + D-Ribulose 5-phosphate (R01526, EC 2.7.1.47). Catalysed by D-ribulokinase: E3U26_11420, E3U26_22255.
  D-Ribulose <=> Ribitol. Ribitol + NAD+ <=> D-Ribulose + NADH + H+ (R01895, EC 1.1.1.56). Catalysed by ribitol 2-dehydrogenase: E3U26_11415.
  GTP <=> GMP. GTP + H2O <=> GMP + Diphosphate (R00426, EC 3.6.1.9). Catalysed by nucleoside triphosphate diphosphatase: mazG.
  GTP <=> Guanosine 3'-diphosphate 5'-triphosphate. ATP + GTP <=> AMP + Guanosine 3'-diphosphate 5'-triphosphate (R00429, EC 2.7.6.5). Catalysed by GTP diphosphokinase / guanosine-3',5'-bis(diphosphate) 3'-diphosphatase: E3U26_02880.
  Guanosine 3'-diphosphate 5'-triphosphate <=> Guanosine 3',5'-bis(diphosphate). Guanosine 3'-diphosphate 5'-triphosphate + H2O <=> Guanosine 3',5'-bis(diphosphate) + Orthophosphate (R03409, EC 3.6.1.11, 3.6.1.40). Catalysed by exopolyphosphatase / guanosine-5'-triphosphate,3'-diphosphate pyrophosphatase: E3U26_21190, E3U26_22630.
  Guanosine 3',5'-bis(diphosphate) <=> GDP. Guanosine 3',5'-bis(diphosphate) + H2O <=> GDP + Diphosphate (R00336, EC 3.1.7.2). Catalysed by GTP diphosphokinase / guanosine-3',5'-bis(diphosphate) 3'-diphosphatase: E3U26_02880.
  GDP <=> GTP. GTP + Pyruvate <=> GDP + Phosphoenolpyruvate (R00430, EC 2.7.1.40). Catalysed by pyruvate kinase: pyk.
  GTP <=> 3',5'-Cyclic GMP. GTP <=> 3',5'-Cyclic GMP + Diphosphate (R00434, EC 4.6.1.1). Catalysed by adenylate cyclase: E3U26_01585.
  Guanine <=> GMP. GMP + Diphosphate <=> Guanine + 5-Phospho-alpha-D-ribose 1-diphosphate (R01229, EC 2.4.2.22). Catalysed by xanthine phosphoribosyltransferase: E3U26_11555.
  Xanthine <=> Xanthosine 5'-phosphate. Xanthosine 5'-phosphate + Diphosphate <=> Xanthine + 5-Phospho-alpha-D-ribose 1-diphosphate (R02142, EC 2.4.2.22). Catalysed by xanthine phosphoribosyltransferase: E3U26_11555.
  Xanthosine 5'-phosphate <=> Xanthosine. Xanthosine 5'-phosphate + H2O <=> Xanthosine + Orthophosphate (R02719, EC 3.1.3.5). Catalysed by 5'/3'-nucleotidase: surE; 5'-nucleotidase / UDP-sugar diphosphatase: E3U26_17755.
  Xanthosine <=> Xanthine. Xanthosine + Orthophosphate <=> Xanthine + alpha-D-Ribose 1-phosphate (R02297, EC 2.4.2.1). Catalysed by purine-nucleoside phosphorylase: E3U26_10240.
  dGTP <=> dGMP. dGTP + H2O <=> dGMP + Diphosphate (R01855, EC 3.6.1.-). Catalysed by XTP/dITP diphosphohydrolase: rdgB (E3U26_08235).
  dGTP <=> Deoxyguanosine. dGTP + H2O <=> Deoxyguanosine + Triphosphate (R01856, EC 3.1.5.1). Catalysed by dGTPase: E3U26_17015.
  Deoxyguanosine <=> dGMP. dGMP + H2O <=> Deoxyguanosine + Orthophosphate (R01968, EC 3.1.3.5, 3.1.3.89). Catalysed by 5'/3'-nucleotidase: surE; 5'-nucleotidase: E3U26_08540; 5'-nucleotidase / UDP-sugar diphosphatase: E3U26_17755.
  Deoxyguanosine <=> Guanine. Deoxyguanosine + Orthophosphate <=> Guanine + 2-Deoxy-D-ribose 1-phosphate (R01969, EC 2.4.2.1). Catalysed by purine-nucleoside phosphorylase: E3U26_10240.
  GTP <=> dGTP. GTP + Formate <=> dGTP + CO2 + H2O (R11633, EC 1.1.98.6). Catalysed by ribonucleoside-triphosphate reductase (formate): E3U26_19070.
  Tetrahydrofolate <=> 10-Formyltetrahydrofolate. 10-Formyltetrahydrofolate + H2O <=> Formate + Tetrahydrofolate (R00944, EC 3.5.1.10). Catalysed by formyltetrahydrofolate deformylase: purU (E3U26_01935), purU (E3U26_07520), purU (E3U26_09290), purU (E3U26_16190), purU (E3U26_18230).
  Folinic acid <=> 5,10-Methenyltetrahydrofolate. ATP + Folinic acid + H+ <=> ADP + Orthophosphate + 5,10-Methenyltetrahydrofolate (R02301, EC 6.3.3.2). Catalysed by 5-formyltetrahydrofolate cyclo-ligase: E3U26_02780.
  Tetrahydrofolate <=> 10-Formyltetrahydrofolate. L-Methionyl-tRNA + 10-Formyltetrahydrofolate <=> Tetrahydrofolate + N-Formylmethionyl-tRNA (R03940, EC 2.1.2.9). Catalysed by methionyl-tRNA formyltransferase: E3U26_10830.
  Tetrahydrofolate <=> 5,10-Methenyltetrahydrofolate. 5'-Phosphoribosylglycinamide + 5,10-Methenyltetrahydrofolate + H2O <=> 5'-Phosphoribosyl-N-formylglycinamide + Tetrahydrofolate (R04326, EC 2.1.2.2). Catalysed by phosphoribosylglycinamide formyltransferase 1: E3U26_20820.
  L-Methionine <=> Methanethiol. O-Acetyl-L-homoserine + Methanethiol <=> L-Methionine + Acetate (R00651, EC 2.5.1.49). Catalysed by O-acetylhomoserine (thiol)-lyase: E3U26_12220.
  Thiosulfate <=> Sulfite. Thiosulfate + Cyanide ion <=> Sulfite + Thiocyanate (R01931, EC 2.8.1.1). Catalysed by thiosulfate/3-mercaptopyruvate sulfurtransferase: sseA.
  AMP <=> Adenine. AMP + H2O <=> Adenine + D-Ribose 5-phosphate (R00182, EC 3.2.2.4). Catalysed by AMP nucleosidase: E3U26_06900.
  Adenosine <=> Adenine. Adenosine + Orthophosphate <=> Adenine + alpha-D-Ribose 1-phosphate (R01561, EC 2.4.2.1). Catalysed by purine-nucleoside phosphorylase: E3U26_10240; purine-nucleoside/S-methyl-5'-thioadenosine phosphorylase / adenosine deaminase: pgeF.
  AMP <=> Adenine. AMP + Diphosphate <=> Adenine + 5-Phospho-alpha-D-ribose 1-diphosphate (R00190, EC 2.4.2.7). Catalysed by adenine phosphoribosyltransferase: E3U26_04065.
  ATP <=> AMP. ATP + H2O <=> AMP + Diphosphate (R00087, EC 3.6.1.9). Catalysed by nucleoside triphosphate diphosphatase: mazG.
  ATP <=> 3',5'-Cyclic AMP. ATP <=> 3',5'-Cyclic AMP + Diphosphate (R00089, EC 4.6.1.1). Catalysed by adenylate cyclase: E3U26_01585.
  dATP <=> dADP. dATP + Pyruvate <=> dADP + Phosphoenolpyruvate (R01138, EC 2.7.1.40). Catalysed by pyruvate kinase: pyk.
  dADP <=> dAMP. ATP + dAMP <=> ADP + dADP (R01547, EC 2.7.4.3). Catalysed by adenylate kinase: E3U26_05115.
  dAMP <=> Deoxyadenosine. dAMP + H2O <=> Deoxyadenosine + Orthophosphate (R02088, EC 3.1.3.5, 3.1.3.89). Catalysed by 5'/3'-nucleotidase: surE; 5'-nucleotidase: E3U26_08540; 5'-nucleotidase / UDP-sugar diphosphatase: E3U26_17755.
  Deoxyadenosine <=> Deoxyinosine. Deoxyadenosine + H2O <=> Deoxyinosine + Ammonia (R02556, EC 3.5.4.4). Catalysed by adenosine deaminase: E3U26_11080.
  Deoxyadenosine <=> Adenine. Deoxyadenosine + Orthophosphate <=> Adenine + 2-Deoxy-D-ribose 1-phosphate (R02557, EC 2.4.2.1). Catalysed by purine-nucleoside phosphorylase: E3U26_10240.
  ATP <=> dATP. ATP + Formate <=> dATP + CO2 + H2O (R11634, EC 1.1.98.6). Catalysed by ribonucleoside-triphosphate reductase (formate): E3U26_19070.
  Methanesulfonic acid <=> Sulfite. Methanesulfonic acid + Reduced FMN + Oxygen <=> FMN + Sulfite + H2O + Formaldehyde (R10206, EC 1.14.14.34, 1.14.14.5). Catalysed by FMN reductase: E3U26_00390; alkanesulfonate monooxygenase: ssuD (E3U26_00400).
  L-Methionine <=> L-Methionine S-oxide. L-Methionine + Thioredoxin disulfide + H2O <=> L-Methionine S-oxide + Thioredoxin (R02025, EC 1.8.4.14). Catalysed by L-methionine (R)-S-oxide reductase: E3U26_08415.
  Cob(I)yrinate a,c diamide <=> Adenosyl cobyrinate a,c diamide. Cob(I)yrinate a,c diamide + ATP <=> Adenosyl cobyrinate a,c diamide + Triphosphate (R05220, EC 2.5.1.17). Catalysed by cob(I)alamin adenosyltransferase: E3U26_09630; cob(I)alamin adenosyltransferase: cobO.
  1-(5'-Phosphoribosyl)-5-amino-4-imidazolecarboxamide <=> 5-Amino-4-imidazolecarboxyamide. 1-(5'-Phosphoribosyl)-5-amino-4-imidazolecarboxamide + Diphosphate <=> 5-Amino-4-imidazolecarboxyamide + 5-Phospho-alpha-D-ribose 1-diphosphate (R04378, EC 2.4.2.7). Catalysed by adenine phosphoribosyltransferase: E3U26_04065.
  Hypoxanthine <=> Adenine. Adenine + H2O <=> Hypoxanthine + Ammonia (R01244, EC 3.5.4.2). Catalysed by adenine deaminase: ade (E3U26_17985).
  Hypoxanthine <=> Deoxyinosine. Deoxyinosine + Orthophosphate <=> Hypoxanthine + 2-Deoxy-D-ribose 1-phosphate (R02748, EC 2.4.2.1). Catalysed by purine-nucleoside phosphorylase: E3U26_10240.
  Dimethylallyl diphosphate <=> tRNA containing 6-isopentenyladenosine. Dimethylallyl diphosphate + tRNA adenine <=> Diphosphate + tRNA containing 6-isopentenyladenosine (R01122, EC 2.5.1.75). Catalysed by tRNA dimethylallyltransferase: miaA (E3U26_21985).
  3-Methyl-2-oxobutanoic acid <=> [Dihydrolipoyllysine-residue (2-methylpropanoyl)transferase] S-(2-methylpropanoyl)dihydrolipoyllysine. 3-Methyl-2-oxobutanoic acid + Enzyme N6-(lipoyl)lysine <=> [Dihydrolipoyllysine-residue (2-methylpropanoyl)transferase] S-(2-methylpropanoyl)dihydrolipoyllysine + CO2 (R01701, EC 1.2.4.4). Catalysed by 2-oxoisovalerate dehydrogenase E1 component subunit alpha: E3U26_15540; 2-oxoisovalerate dehydrogenase E1 component subunit beta: E3U26_15535.
  2-Oxobutanoate <=> 2-(alpha-Hydroxypropyl)thiamine diphosphate. 2-Oxobutanoate + Thiamin diphosphate <=> 2-(alpha-Hydroxypropyl)thiamine diphosphate + CO2 (R10996, EC 1.2.4.4). Catalysed by 2-oxoisovalerate dehydrogenase E1 component subunit alpha: E3U26_15540; 2-oxoisovalerate dehydrogenase E1 component subunit beta: E3U26_15535.
  2-(alpha-Hydroxypropyl)thiamine diphosphate <=> Enzyme N6-(S-propyldihydrolipoyl)lysine. 2-(alpha-Hydroxypropyl)thiamine diphosphate + Enzyme N6-(lipoyl)lysine <=> Enzyme N6-(S-propyldihydrolipoyl)lysine + Thiamin diphosphate (R10997, EC 1.2.4.4). Catalysed by 2-oxoisovalerate dehydrogenase E1 component subunit alpha: E3U26_15540; 2-oxoisovalerate dehydrogenase E1 component subunit beta: E3U26_15535.
  (S)-3-Methyl-2-oxopentanoic acid <=> [Dihydrolipoyllysine-residue (2-methylpropanoyl)transferase] S-(2-methylbutanoyl)dihydrolipoyllysine. (S)-3-Methyl-2-oxopentanoic acid + Enzyme N6-(lipoyl)lysine <=> [Dihydrolipoyllysine-residue (2-methylpropanoyl)transferase] S-(2-methylbutanoyl)dihydrolipoyllysine + CO2 (R04225, EC 1.2.4.4). Catalysed by 2-oxoisovalerate dehydrogenase E1 component subunit alpha: E3U26_15540; 2-oxoisovalerate dehydrogenase E1 component subunit beta: E3U26_15535.
  (S)-2-Methylbutanoyl-CoA <=> [Dihydrolipoyllysine-residue (2-methylpropanoyl)transferase] S-(2-methylbutanoyl)dihydrolipoyllysine. (S)-2-Methylbutanoyl-CoA + Enzyme N6-(dihydrolipoyl)lysine <=> CoA + [Dihydrolipoyllysine-residue (2-methylpropanoyl)transferase] S-(2-methylbutanoyl)dihydrolipoyllysine (R03174, EC 2.3.1.168). Catalysed by 2-oxoisovalerate dehydrogenase E2 component (dihydrolipoyl transacylase): E3U26_15530.
  D-Fructose <=> D-Fructose 6-phosphate. ATP + D-Fructose <=> ADP + D-Fructose 6-phosphate (R00760, EC 2.7.1.4). Catalysed by fructokinase: E3U26_18285.
  D-Fructose 1-phosphate <=> Glycerone phosphate. D-Fructose 1-phosphate <=> Glycerone phosphate + D-Glyceraldehyde (R02568, EC 4.1.2.13). Catalysed by fructose-bisphosphate aldolase, class II: E3U26_01305; fructose-bisphosphate aldolase, class I: E3U26_19795.
  D-Mannose <=> D-Mannose 6-phosphate. Protein N(pi)-phospho-L-histidine + D-Mannose <=> Protein histidine + D-Mannose 6-phosphate (R02630, EC 2.7.1.191). Catalysed by mannose PTS system EIIA component: E3U26_17920.
  alpha-D-Glucose <=> beta-D-Glucose (R01602, EC 5.1.3.3). Catalysed by aldose 1-epimerase: E3U26_08710.
  beta-D-Glucose <=> beta-D-Glucose 6-phosphate. ATP + beta-D-Glucose <=> ADP + beta-D-Glucose 6-phosphate (R01600, EC 2.7.1.2). Catalysed by glucokinase: E3U26_09050.
  CTP <=> CMP. CTP + H2O <=> CMP + Diphosphate (R00515, EC 3.6.1.9). Catalysed by nucleoside triphosphate diphosphatase: mazG.
  CMP <=> Cytidine. CMP + H2O <=> Cytidine + Orthophosphate (R00511, EC 3.1.3.5). Catalysed by 5'/3'-nucleotidase: surE; 5'-nucleotidase / UDP-sugar diphosphatase: E3U26_17755.
  Cytidine <=> Uridine. Cytidine + H2O <=> Uridine + Ammonia (R01878, EC 3.5.4.5). Catalysed by cytidine deaminase: E3U26_11065.
  CDP <=> CMP. ATP + CMP <=> ADP + CDP (R00512, EC 2.7.4.25). Catalysed by CMP/dCMP kinase: E3U26_23430.
  dCTP <=> dUTP. dCTP + H2O <=> dUTP + Ammonia (R02325, EC 3.5.4.13). Catalysed by dCTP deaminase: E3U26_20120.
  dUDP <=> dUMP. ATP + dUMP <=> ADP + dUDP (R02098, EC 2.7.4.9). Catalysed by dTMP kinase: tmk.
  dUTP <=> UTP. UTP + Formate <=> dUTP + CO2 + H2O (R11635, EC 1.1.98.6). Catalysed by ribonucleoside-triphosphate reductase (formate): E3U26_19070.
  CTP <=> dCTP. CTP + Formate <=> dCTP + CO2 + H2O (R11636, EC 1.1.98.6). Catalysed by ribonucleoside-triphosphate reductase (formate): E3U26_19070.
  L-Lysine <=> (3S)-3,6-Diaminohexanoate (R00461, EC 5.4.3.2). Catalysed by lysine 2,3-aminomutase: E3U26_20455.
  D-Lysine <=> 6-Amino-2-oxohexanoate. D-Lysine + 2-Oxo acid <=> 6-Amino-2-oxohexanoate + D-Amino acid (R02851, EC 2.6.1.21). Catalysed by D-alanine transaminase: E3U26_05030.
  L-Serine <=> Dehydroalanine. L-Serine <=> Dehydroalanine + H2O (R00590, EC 4.3.1.17). Catalysed by L-serine dehydratase: E3U26_22040.
  L-Serine <=> 5,10-Methylenetetrahydromethanopterin. L-Serine + 5,6,7,8-Tetrahydromethanopterin <=> 5,10-Methylenetetrahydromethanopterin + Glycine + H2O (R09099, EC 2.1.2.1). Catalysed by glycine hydroxymethyltransferase: E3U26_17035.
  N-Acetyl-D-glucosamine <=> N-Acetyl-alpha-D-glucosamine 1-phosphate. N-Acetyl-D-glucosamine + ATP <=> N-Acetyl-alpha-D-glucosamine 1-phosphate + ADP (R08968, EC 2.7.1.162, 2.7.1.-). Catalysed by N-acetylmuramate 1-kinase: tsaE.
  Chitobiose <=> N-Acetyl-D-glucosamine. Chitobiose + H2O <=> 2 N-Acetyl-D-glucosamine (R00022, EC 3.2.1.52). Catalysed by beta-N-acetylhexosaminidase: nagZ (E3U26_20100).
  Uroporphyrinogen I <=> Coproporphyrinogen I. Uroporphyrinogen I <=> Coproporphyrinogen I + 4 CO2 (R04972, EC 4.1.1.37). Catalysed by uroporphyrinogen decarboxylase: E3U26_04030.
  Heme <=> Heme O. Heme + H2O + trans,trans-Farnesyl diphosphate <=> Heme O + Diphosphate (R07411, EC 2.5.1.141). Catalysed by heme o synthase: E3U26_19590.
  Heme O <=> Heme A. Heme O + H2O + 2 Acceptor <=> Heme A + 2 Reduced acceptor (R07412, EC 1.17.99.9). Catalysed by heme a synthase: E3U26_23640.
  Hydroxyproline <=> L-1-Pyrroline-3-hydroxy-5-carboxylate. Hydroxyproline + NAD+ <=> L-1-Pyrroline-3-hydroxy-5-carboxylate + NADH + H+ (R03291, EC 1.5.1.2). Catalysed by pyrroline-5-carboxylate reductase: E3U26_02090, E3U26_11195, proC.
  Hydroxyproline <=> L-1-Pyrroline-3-hydroxy-5-carboxylate. Hydroxyproline + NADP+ <=> L-1-Pyrroline-3-hydroxy-5-carboxylate + NADPH + H+ (R03293, EC 1.5.1.2). Catalysed by pyrroline-5-carboxylate reductase: E3U26_02090, E3U26_11195, proC.
  L-Proline <=> D-Proline (R01255, EC 5.1.1.4). Catalysed by proline racemase: E3U26_02135.
  alpha-D-Ribose 1-phosphate <=> D-Ribose 5-phosphate (R01057, EC 5.4.2.2, 5.4.2.7). Catalysed by phosphoglucomutase: E3U26_23080; phosphopentomutase: E3U26_11075.
  UMP <=> UTP. UTP + H2O <=> UMP + Diphosphate (R00662, EC 3.6.1.9). Catalysed by nucleoside triphosphate diphosphatase: mazG.
  UMP <=> Uridine. UMP + H2O <=> Uridine + Orthophosphate (R00963, EC 3.1.3.5). Catalysed by 5'/3'-nucleotidase: surE; 5'-nucleotidase / UDP-sugar diphosphatase: E3U26_17755.
  UMP <=> Uracil. UMP + Diphosphate <=> Uracil + 5-Phospho-alpha-D-ribose 1-diphosphate (R00966, EC 2.4.2.9). Catalysed by uracil phosphoribosyltransferase: E3U26_11085.
  Thiamin diphosphate <=> Thiamin triphosphate. Thiamin diphosphate + ADP <=> Thiamin triphosphate + AMP (R11319, EC 2.7.4.3). Catalysed by adenylate kinase: E3U26_05115.
  Inositol 1-phosphate <=> myo-Inositol. Inositol 1-phosphate + H2O <=> myo-Inositol + Orthophosphate (R01185, EC 3.1.3.25). Catalysed by myo-inositol-1(or 4)-monophosphatase: E3U26_05485, E3U26_09085.
  myo-Inositol <=> 2,4,6/3,5-Pentahydroxycyclohexanone. myo-Inositol + NAD+ <=> 2,4,6/3,5-Pentahydroxycyclohexanone + NADH + H+ (R01183, EC 1.1.1.18). Catalysed by myo-inositol 2-dehydrogenase / D-chiro-inositol 1-dehydrogenase: iolG (E3U26_21060), E3U26_21115.
  2,4,6/3,5-Pentahydroxycyclohexanone <=> 3D-3,5/4-Trihydroxycyclohexane-1,2-dione. 2,4,6/3,5-Pentahydroxycyclohexanone <=> 3D-3,5/4-Trihydroxycyclohexane-1,2-dione + H2O (R02782, EC 4.2.1.44). Catalysed by inosose dehydratase: iolE (E3U26_21050).
  3D-3,5/4-Trihydroxycyclohexane-1,2-dione <=> 5-Deoxy-D-glucuronate. 3D-3,5/4-Trihydroxycyclohexane-1,2-dione + H2O <=> 5-Deoxy-D-glucuronate (R08603, EC 3.7.1.22). Catalysed by 3D-(3,5/4)-trihydroxycyclohexane-1,2-dione acylhydrolase (decyclizing): iolD (E3U26_21055).
  5-Deoxy-D-glucuronate <=> 2-Deoxy-5-keto-D-gluconic acid (R08503, EC 5.3.1.30). Catalysed by 5-deoxy-glucuronate isomerase: iolB (E3U26_21020).
  4-Hydroxybenzoate <=> 3,4-Dihydroxybenzoate. 4-Hydroxybenzoate + Oxygen + NADPH + H+ <=> 3,4-Dihydroxybenzoate + NADP+ + H2O (R01298, EC 1.14.13.2). Catalysed by p-hydroxybenzoate 3-monooxygenase: pobA (E3U26_15780).
  2-Polyprenyl-6-methoxyphenol <=> 2-Polyprenyl-6-methoxy-1,4-benzoquinone. 2-Polyprenyl-6-methoxyphenol + Oxygen <=> 2-Polyprenyl-6-methoxy-1,4-benzoquinone + H2O (R08773, EC 1.14.13.-). Catalysed by 2-octaprenyl-6-methoxyphenol hydroxylase: E3U26_09000.
  2-Polyprenyl-6-methoxy-1,4-benzoquinone <=> 2-Polyprenyl-3-methyl-6-methoxy-1,4-benzoquinone. 2-Polyprenyl-6-methoxy-1,4-benzoquinone + S-Adenosyl-L-methionine <=> 2-Polyprenyl-3-methyl-6-methoxy-1,4-benzoquinone + S-Adenosyl-L-homocysteine (R08774). Catalysed by demethylmenaquinone methyltransferase / 2-methoxy-6-polyprenyl-1,4-benzoquinol methylase: ubiE.
  Links Ubiquinol and Ubiquinone. 2 Ubiquinol + Oxygen + 4 H+ <=> 2 Ubiquinone + 2 H2O + 4 H+ (R11325, EC 7.1.1.7). Catalysed by cytochrome bd ubiquinol oxidase subunit I: E3U26_15145; cytochrome bd ubiquinol oxidase subunit II: cydB (E3U26_15140).
  Links Ubiquinol and Ubiquinone. 2 Ubiquinol + Oxygen + 8 H+ <=> 2 Ubiquinone + 2 H2O + 8 H+ (R11335, EC 7.1.1.3). Catalysed by cytochrome o ubiquinol oxidase subunit II: cyoA (E3U26_16900); cytochrome o ubiquinol oxidase subunit I: cyoB (E3U26_16905).
  Carboxynorspermidine <=> Norspermidine. Carboxynorspermidine <=> Norspermidine + CO2 (R09082, EC 4.1.1.96). Catalysed by carboxynorspermidine decarboxylase: E3U26_18330.
  meso-2,6-Diaminoheptanedioate <=> UDP-N-acetylmuramoyl-L-alanyl-gamma-D-glutamyl-meso-2,6-diaminopimelate. ATP + UDP-N-acetylmuramoyl-L-alanyl-D-glutamate + meso-2,6-Diaminoheptanedioate <=> ADP + Orthophosphate + UDP-N-acetylmuramoyl-L-alanyl-gamma-D-glutamyl-meso-2,6-diaminopimelate (R02788, EC 6.3.2.13). Catalysed by UDP-N-acetylmuramoyl-L-alanyl-D-glutamate--2,6-diaminopimelate ligase: E3U26_10555.
  UDP-N-acetylmuramoyl-L-alanyl-gamma-D-glutamyl-meso-2,6-diaminopimelate <=> UDP-N-acetylmuramoyl-L-alanyl-D-glutamyl-6-carboxy-L-lysyl-D-alanyl-D-alanine. ATP + UDP-N-acetylmuramoyl-L-alanyl-gamma-D-glutamyl-meso-2,6-diaminopimelate + D-Alanyl-D-alanine <=> ADP + Orthophosphate + UDP-N-acetylmuramoyl-L-alanyl-D-glutamyl-6-carboxy-L-lysyl-D-alanyl-D-alanine (R04617, EC 6.3.2.10). Catalysed by UDP-N-acetylmuramoyl-tripeptide--D-alanyl-D-alanine ligase: murF (E3U26_10560).
  UDP-N-acetylmuramoyl-L-alanyl-D-glutamyl-6-carboxy-L-lysyl-D-alanyl-D-alanine <=> Undecaprenyl-diphospho-N-acetylmuramoyl-L-alanyl-D-glutamyl-meso-2,6-diaminopimeloyl-D-alanyl-D-alanine. UDP-N-acetylmuramoyl-L-alanyl-D-glutamyl-6-carboxy-L-lysyl-D-alanyl-D-alanine + di-trans,poly-cis-Undecaprenyl phosphate <=> UMP + Undecaprenyl-diphospho-N-acetylmuramoyl-L-alanyl-D-glutamyl-meso-2,6-diaminopimeloyl-D-alanyl-D-alanine (R05630, EC 2.7.8.13). Catalysed by phospho-N-acetylmuramoyl-pentapeptide-transferase: E3U26_10565.

Name of this pathway: Metabolic pathways - Paracoccus ferrooxidans
KEGG pathway pfeo01100
